Cardiolipin Biosynthesis CL(i-13:0/i-17:0/i-12:0/a-13:0)[rac] (SMP0457588)

Organism: Homo sapiens
Category: Metabolite Pathway / Metabolic

Summary
Cardiolipin (CL) is an important component of the inner mitochondrial membrane where it constitutes about 20% of the total lipid composition. It is essential for the optimal function of numerous enzymes that are involved in mitochondrial energy metabolism (Wikipedia). Cardiolipin biosynthesis occurs mainly in the mitochondria, but there also exists an alternative synthesis route for CDP-diacylglycerol that takes place in the endoplasmic reticulum. This second route may supplement this pathway. All membrane-localized enzymes are coloured dark green in the image. First, dihydroxyacetone phosphate (or glycerone phosphate) from glycolysis is used by the cytosolic enzyme glycerol-3-phosphate dehydrogenase [NAD(+)] to synthesize sn-glycerol 3-phosphate. Second, the mitochondrial outer membrane enzyme glycerol-3-phosphate acyltransferase esterifies an acyl-group to the sn-1 position of sn-glycerol 3-phosphate to form 1-acyl-sn-glycerol 3-phosphate (lysophosphatidic acid or LPA). Third, the enzyme 1-acyl-sn-glycerol-3-phosphate acyltransferase converts LPA into phosphatidic acid (PA or 1,2-diacyl-sn-glycerol 3-phosphate) by esterifying an acyl-group to the sn-2 position of the glycerol backbone. PA is then transferred to the inner mitochondrial membrane to continue cardiolipin synthesis. Fourth, magnesium-dependent phosphatidate cytidylyltransferase catalyzes the conversion of PA into CDP-diacylglycerol. Fifth, CDP-diacylglycerol--glycerol-3-phosphate 3-phosphatidyltransferase synthesizes phosphatidylglycerophosphate (PGP). Sixth, phosphatidylglycerophosphatase and protein-tyrosine phosphatase dephosphorylates PGP to form phosphatidylglycerol (PG). Last, cardiolipin synthase catalyzes the synthesis of cardiolipin by transferring a phosphatidyl group from a second CDP-diacylglycerol to PG. It requires a divalent metal cation cofactor.

Reactions among these elements
1. Dihydroxyacetone phosphate + NADH => Glycerol 3-phosphate + NAD; catalyst: Glycerol-3-phosphate dehydrogenase [NAD(+)], cytoplasmic (GPD1)
2. Isotridecanoyl-CoA + Glycerol 3-phosphate => Coenzyme A + LysoPA(i-13:0/0:0); catalyst: Glycerol-3-phosphate acyltransferase (GPAM)
3. LysoPA(i-13:0/0:0) + Isoheptadecanoyl-CoA => PA(i-13:0/i-17:0) + Coenzyme A; catalyst: 1-Acyl-sn-glycerol-3-phosphate acyltransferase epsilon (AGPAT5)
4. Cytidine triphosphate + PA(i-13:0/i-17:0) => Pyrophosphate + CDP-DG(i-13:0/i-17:0); catalyst: Phosphatidate cytidylyltransferase 2 (CDS2)
5. CDP-DG(i-13:0/i-17:0) + Glycerol 3-phosphate => PGP(i-13:0/i-17:0) + Cytidine monophosphate; catalyst: CDP-diacylglycerol--glycerol-3-phosphate 3-phosphatidyltransferase, mitochondrial (PGS1)

Proteins
Glycerol-3-phosphate dehydrogenase [NAD(+)], cytoplasmic (GPD1, P21695); 1-Acyl-sn-glycerol-3-phosphate acyltransferase epsilon (AGPAT5, Q9NUQ2); Phosphatidate cytidylyltransferase 2 (CDS2, O95674); CDP-diacylglycerol--glycerol-3-phosphate 3-phosphatidyltransferase, mitochondrial (PGS1, Q32NB8); Phosphatidylglycerophosphatase and protein-tyrosine phosphatase 1 (PTPMT1, Q8WUK0); Cardiolipin synthase (CRLS1, Q9UJA2); Glycerol-3-phosphate acyltransferase

Genes in the diagram
GPAM

Metabolites
CDP-DG(i-12:0/a-13:0); CDP-DG(i-13:0/i-17:0); Coenzyme A; Cytidine monophosphate; Cytidine triphosphate; Dihydroxyacetone phosphate; Glycerol 3-phosphate; Hydrogen Ion; Isoheptadecanoyl-CoA; Isotridecanoyl-CoA; LysoPA(i-13:0/0:0); NAD; NADH; PA(i-13:0/i-17:0); PG(16:0/16:0); PGP(i-13:0/i-17:0); Phosphate; Pyrophosphate; Water

References
PMID 16678169, PMID 21173190, PMID 18238778, PMID 16460752, PMID 24549054, PMID 7772607, PMID 14702039, PMID 17974005